# Mismatch repair - Francisella philomiragia O#319-036
KEGG pathway fpm03430
Organism: Francisella philomiragia O#319-036 (Prokaryotes > Bacteria > other Gammaproteobacteria > Francisella)
Projected from a reference pathway through KEGG orthologs, so not all of it need apply to this organism.
Class: Genetic Information Processing > Replication and repair

## Genes
mutS (LA56_1051): DNA mismatch repair protein MutS [K03555]
mutL (LA56_53): DNA mismatch repair MutL family protein [K03572]
LA56_1162: hypothetical protein [K03657; EC 5.6.2.4]
LA56_498: hypothetical protein [K03657; EC 5.6.2.4]
LA56_214: hypothetical protein [K01141; EC 3.1.11.1]
LA56_227: OB-fold nucleic acid binding domain protein [K03601; EC 3.1.11.6]
LA56_229: hypothetical protein [K03602; EC 3.1.11.6]
recJ (LA56_46): single-stranded-DNA-specific exonuclease RecJ [K07462; EC 3.1.-.-]
ssb (LA56_1467): single-stranded DNA-binding family protein [K03111]
dnaE (LA56_1835): DNA polymerase III, alpha subunit [K02337; EC 2.7.7.7]
dnaN (LA56_1368): DNA polymerase III, beta subunit [K02338; EC 2.7.7.7]
dnaX (LA56_1511): DNA polymerase III, subunit gamma and tau [K02343; EC 2.7.7.7]
holA (LA56_1519): DNA polymerase III, delta subunit [K02340; EC 2.7.7.7]
LA56_28: hypothetical protein [K02341; EC 2.7.7.7]
dnaQ (LA56_533): DNA polymerase III, epsilon subunit [K02342; EC 2.7.7.7]
LA56_1556: DNA polymerase III chi subunit, HolC family protein [K02339; EC 2.7.7.7]
ligA (LA56_830): DNA ligase, NAD-dependent [K01972; EC 6.5.1.2]
